One subsystem of 451.12 (emmamglass/PATHGENN), a genome-scale metabolic model of Legionella micdadei: 17 reactions and 18 genes.
The model file names no subsystems; reactions are grouped by the subsystem or pathway that their identifiers have in BiGG, VMH, KEGG or MetaCyc, so a group may be only a fragment of its pathway.
Identifiers like tmc:LMI_2448 are KEGG genes, often of other species, which seem to stand in for this genome's matching genes.

1. 4-imidazolone-5-propanoate amidohydrolase, EC 3.5.2.7
   4-Imidazolone-5-propanoate + H2O → N-Formimino-L-glutamate  (cytosol)
   Genes: tmc:LMI_2448

2. N-Formimino-L-glutamate iminohydrolase, EC 3.5.3.13
   N-Formimino-L-glutamate + H2O ⇌ N-Formyl-L-glutamate + NH3  (cytosol)
   Genes: tmc:LMI_0467

3. N-Formyl-L-glutamate amidohydrolase, EC 3.5.1.68
   N-Formyl-L-glutamate + H2O ⇌ L-Glutamate + Formate  (cytosol)
   Genes: tmc:LMI_0466

4. 5-Amino-2-oxopentanoate:2-oxoglutarate aminotransferase, EC 2.6.1.9
   imidazole acetol-phosphate + L-Glutamate ⇌ L-histidinol-phosphate + 2-Oxoglutarate  (cytosol)
   Genes: tmc:LMI_1939 or tmc:LMI_2325

5. HISTIDPHOS-RXN, EC 3.1.3.15
   H2O + L-histidinol-phosphate → Phosphate + L-Histidinol  (cytosol)
   Genes: tmc:LMI_1940

6. Histidinol dehydrogenase, EC 1.1.1.23
   L-Histidinol + NAD ⇌ NADH + H+ + L-Histidinal  (cytosol)
   Genes: tmc:LMI_1938

7. Histidinal dehydrogenase, EC 1.1.1.23
   L-Histidinal + H2O + NAD ⇌ NADH + 2 H+ + L-Histidine  (cytosol)
   Genes: tmc:LMI_1938

8. S-adenosyl-L-methionine:L-histidine Nalpha-methyltransferase, EC 2.1.1.44
   L-Histidine + 3 S-Adenosyl-L-methionine ⇌ Hercynine + 3 S-Adenosyl-homocysteine + 3 H+  (cytosol)
   Genes: scl:sce7073 or llg:44548918_01364

9. L-Histidine Ammonia-Lyase (Urocanate-Forming), EC 4.3.1.3
   L-Histidine → Urocanate + NH3  (cytosol)
   Genes: tmc:LMI_1746 or tmc:LMI_1784

10. 4,5-Dihydro-4-oxo-5-imidazolepropanoate hydro-lyase, EC 4.2.1.49
   4-Imidazolone-5-propanoate ⇌ Urocanate + H2O  (cytosol)
   Genes: tmc:LMI_1747

11. Imidazole acetaldehyde:NAD+ oxidoreductase, EC 1.2.1.3
   Imidazole acetaldehyde + H2O + NAD ⇌ 4-Imidazoleacetate + NADH + 2 H+  (cytosol)
   Genes: tmc:LMI_1553

12. Phosphoribosyladenosine Triphosphate:Pyrophosphate Phosphoribosyltransferase, EC 2.4.2.17
   ATP + PRPP → PPi + H+ + Phosphoribosyl-ATP  (cytosol)
   Genes: tmc:LMI_1937

13. Phosphoribosyl-Atp Pyrophosphatase, EC 3.6.1.31
   Phosphoribosyl-ATP + H2O → Phosphoribosyl-AMP + PPi + 2 H+  (cytosol)
   Genes: tmc:LMI_1944

14. 1-(5-phospho-D-ribosyl)-AMP 1,6-hydrolase, EC 3.5.4.19
   H2O + Phosphoribosyl-AMP ⇌ phosphoribosylformiminoaicar-phosphate  (cytosol)
   Genes: tmc:LMI_1944

15. 1-(5-Phosphoribosyl)-5-[(5-Phosphoribosylamino)Methylideneamino]Imidazole-4-Carboxamide Ketol-Isomerase, EC 5.3.1.16
   phosphoribosylformiminoaicar-phosphate ⇌ phosphoribulosylformimino-AICAR-phosphate  (cytosol)
   Genes: tmc:LMI_1942

16. GLUTAMIDOTRANS-RXN, EC 2.4.2.-, 4.1.3.-, 4.3.2.10
   phosphoribulosylformimino-AICAR-phosphate + L-Glutamine → D-erythro-imidazol-glycerol-phosphate + AICAR + L-Glutamate + H+  (cytosol)
   Genes: tmc:LMI_1943 or tmc:LMI_1941

17. D-erythro-1-(Imidazol-4-yl)glycerol 3-phosphate hydro-lyase, EC 4.2.1.19
   D-erythro-imidazol-glycerol-phosphate → H2O + imidazole acetol-phosphate  (cytosol)
   Genes: tmc:LMI_1940

Genes: tmc:LMI_0467, tmc:LMI_2448, tmc:LMI_1747, tmc:LMI_1939, tmc:LMI_2325, scl:sce7073, llg:44548918_01364, tmc:LMI_1943, tmc:LMI_1941, tmc:LMI_1553, tmc:LMI_1746, tmc:LMI_1784, tmc:LMI_0466, tmc:LMI_1944, tmc:LMI_1938, tmc:LMI_1937, tmc:LMI_1942, tmc:LMI_1940

Subsystem: Histidine metabolism